Caprolactam degradation in Treponema denticola (strain ATCC 35405 / CIP 103919 / DSM 14222)
Subsystem of Path2Models BMID000000141003, a genome-scale metabolic model of Treponema denticola (strain ATCC 35405 / CIP 103919 / DSM 14222). It holds 1 reaction and 1 gene.
The model assigns no subsystems; reactions are grouped by the KEGG pathway of their KEGG reaction, so a group may be only a fragment of its pathway. Arrows are two-way because the pipeline did not curate directions.

reaction | equation | compartment | EC | gene rule | PMID
MNXR60328_i: (S)-3-hydroxyacyl-CoA:NAD+ oxidoreductase | H(+) + NADH(2-) + 3-oxoadipyl-CoA(5-) ⇌ 3-hydroxyadipyl-CoA + NAD(+) | intracellular | 1.1.1.157, 1.1.1.35 | MetaCyc_GJ7G_621_MONOMER | -